Pentose and glucuronate interconversions in an organism or community that the file does not name
Subsystem of SRR9206405.asm1 (Gibbons-Lab/2021_microbiome_course_data), a genome-scale metabolic model of an organism or community that the file does not name. It holds 3 reactions and 4 genes.
The model file names no subsystems; reactions are grouped by the subsystem or pathway that their identifiers have in BiGG, VMH, KEGG or MetaCyc, so a group may be only a fragment of its pathway.

- Alpha-L-Arabinan (3 subunits) + 2 H2O -> 3 L-Arabinose in the extracellular space. Alpha-N-arabinofuranosidase, encoded by k141_34_74.
- L-Arabinose + H+ + NADPH -> L Arabinitol + NADP+ in the cytosol. Arabinose reductase (EC 1.1.1.2, 1.1.1.21), encoded by k141_5_34 or k141_5_36.
- ATP + D-Ribulose -> ADP + H+ + D-Ribulose 5-phosphate in the cytosol. D-ribulokinase (D-ribulose) (EC 2.7.1.16, 2.7.1.47), encoded by k141_43_281.

Genes: k141_34_74, k141_5_34, k141_5_36, k141_43_281